Oxidoreduction of electron transfer metabolites in an organism or community that the file does not name
Subsystem of SRR9221899.asm1 (Gibbons-Lab/2021_microbiome_course_data), a genome-scale metabolic model of an organism or community that the file does not name. It holds 4 reactions and 6 genes.
The model file names no subsystems; reactions are grouped by the subsystem or pathway that their identifiers have in BiGG, VMH, KEGG or MetaCyc, so a group may be only a fragment of its pathway.

1. CO2FO
   Carbon monoxide + Oxidized ferredoxin + H2O -> CO2 + Reduced ferredoxin + 2 H+  (cytosol)
   Genes: k79_35_24

2. FNRR3
   Oxidized ferredoxin + Hydrogen -> Reduced ferredoxin + 2 H+  (cytosol)
   Genes: k79_59_16 or k79_76_102

3. NADH dehydrogenase (ubiquinone-8 & 3.5 protons) (NADH6), EC 1.6.5.3
   4.5 H+ [cytosol] + Nicotinamide adenine dinucleotide - reduced [cytosol] + Ubiquinone-8 [cytosol] -> 3.5 H+ [extracellular space] + Nicotinamide adenine dinucleotide [cytosol] + Ubiquinol-8 [cytosol]
   Genes: k79_76_102 and k79_76_103 and k79_76_111

4. Succinyl-coA reductase (NADPH) (SSCOARy), EC 1.2.1.76
   H+ + Nicotinamide adenine dinucleotide phosphate - reduced + Succinyl-CoA <-> Coenzyme A + Nicotinamide adenine dinucleotide phosphate + Succinic semialdehyde  (cytosol)
   Genes: k79_76_32